A KEGG organism pathway
Organism: Labrenzia sp. CP4 (Prokaryotes > Bacteria > Alphaproteobacteria > Labrenzia)
The steps and any description are KEGG's general ones. This genome's genes are matched to them by orthology.

[Reaction sequence 1 (genes listed for only part of it)]
(1) GTP => 2,5-Diamino-6-(5-phospho-D-ribosylamino)pyrimidin-4(3H)-one. GTP + 4 H2O <=> Formate + 2,5-Diamino-6-(5-phospho-D-ribosylamino)pyrimidin-4(3H)-one + 2 Orthophosphate (R00425, EC 3.5.4.25). Catalysed by 3,4-dihydroxy 2-butanone 4-phosphate synthase / GTP cyclohydrolase II: ACP90_22200.
(2) 2,5-Diamino-6-(5-phospho-D-ribosylamino)pyrimidin-4(3H)-one => 5-Amino-6-(5'-phosphoribosylamino)uracil. 2,5-Diamino-6-(5-phospho-D-ribosylamino)pyrimidin-4(3H)-one + H2O <=> 5-Amino-6-(5'-phosphoribosylamino)uracil + Ammonia (R03459, EC 3.5.4.26). Catalysed by diaminohydroxyphosphoribosylaminopyrimidine deaminase / 5-amino-6-(5-phosphoribosylamino)uracil reductase: ACP90_18010.
(3) 5-Amino-6-(5'-phosphoribosylamino)uracil => 5-Amino-6-(5'-phospho-D-ribitylamino)uracil. 5-Amino-6-(5'-phospho-D-ribitylamino)uracil + NADP+ <=> 5-Amino-6-(5'-phosphoribosylamino)uracil + NADPH + H+ (R03458, EC 1.1.1.193). Catalysed by diaminohydroxyphosphoribosylaminopyrimidine deaminase / 5-amino-6-(5-phosphoribosylamino)uracil reductase: ACP90_18010.
(4) 5-Amino-6-(5'-phospho-D-ribitylamino)uracil => 5-Amino-6-(1-D-ribitylamino)uracil. Reaction R07280. No gene is listed for this step.
(5) New starting compound: D-Ribulose 5-phosphate => L-3,4-Dihydroxybutan-2-one 4-phosphate. D-Ribulose 5-phosphate <=> L-3,4-Dihydroxybutan-2-one 4-phosphate + Formate (R07281, EC 4.1.99.12). Catalysed by 3,4-dihydroxy 2-butanone 4-phosphate synthase / GTP cyclohydrolase II: ACP90_22200.
(6) 5-Amino-6-(1-D-ribitylamino)uracil + L-3,4-Dihydroxybutan-2-one 4-phosphate => 6,7-Dimethyl-8-(D-ribityl)lumazine. 5-Amino-6-(1-D-ribitylamino)uracil + L-3,4-Dihydroxybutan-2-one 4-phosphate <=> 6,7-Dimethyl-8-(D-ribityl)lumazine + 2 H2O + Orthophosphate (R04457, EC 2.5.1.78). Catalysed by 6,7-dimethyl-8-ribityllumazine synthase: ACP90_18000.
(7) 6,7-Dimethyl-8-(D-ribityl)lumazine => Riboflavin. 2 6,7-Dimethyl-8-(D-ribityl)lumazine <=> Riboflavin + 5-Amino-6-(1-D-ribitylamino)uracil (R00066, EC 2.5.1.9). Catalysed by riboflavin synthase: ACP90_18005.
(8) Riboflavin => FMN. ATP + Riboflavin <=> ADP + FMN (R00549, EC 2.7.1.26). Catalysed by riboflavin kinase / FMN adenylyltransferase: ACP90_23155.
(9) FMN => FAD. ATP + FMN <=> Diphosphate + FAD (R00161, EC 2.7.7.2). Catalysed by riboflavin kinase / FMN adenylyltransferase: ACP90_23155.

[Further reactions]
* Reduced FMN => Dimethylbenzimidazole. Reduced FMN + Oxygen <=> Dimethylbenzimidazole + D-Erythrose 4-phosphate + H2O (R09083, EC 1.13.11.79). Catalysed by 5,6-dimethylbenzimidazole synthase: ACP90_07255.
* Prenol => Dimethylallyl phosphate. Prenol + ATP <=> Dimethylallyl phosphate + ADP (R12897, EC 2.7.1.-). Catalysed by hydroxyethylthiazole kinase: ACP90_10030.

[Compounds on the reference map, across all species]
FAD; GTP; FMN; D-Ribulose 5-phosphate; Dimethylallyl diphosphate; Riboflavin; Ribitol; Reduced riboflavin; 5-Amino-6-(5'-phosphoribosylamino)uracil; 2,5-Diamino-6-(5-phospho-D-ribosylamino)pyrimidin-4(3H)-one; FADH2; Prenol; Lumichrome; Reduced FMN; Dimethylbenzimidazole; 6,7-Dimethyl-8-(D-ribityl)lumazine; 5-Amino-6-(5'-phospho-D-ribitylamino)uracil; 5-Amino-6-(1-D-ribitylamino)uracil; 7-Hydroxy-6-methyl-8-ribityllumazine; L-3,4-Dihydroxybutan-2-one 4-phosphate; 2-Amino-5-formylamino-6-(5-phospho-D-ribosylamino)pyrimidin-4(3H)-one; 2,5-Diamino-6-(5-phospho-D-ribitylamino)pyrimidin-4(3H)-one; Dimethylallyl phosphate; Prenylated FMNH2

The pathway described above: Riboflavin metabolism - Labrenzia sp. CP4
KEGG pathway lap00740
Class: Metabolism > Metabolism of cofactors and vitamins

[Related pathways]
* Pentose phosphate pathway; Pentose and glucuronate interconversions; Purine metabolism; Porphyrin metabolism; Terpenoid backbone biosynthesis
